One subsystem of EMBL GEMs Peptoniphilus lacrimalis DSM 7455, a genome-scale metabolic model of Peptoniphilus lacrimalis DSM 7455: 4 reactions and 1 gene.
The model file names no subsystems; reactions are grouped by the subsystem or pathway that their identifiers have in BiGG, VMH, KEGG or MetaCyc, so a group may be only a fragment of its pathway.

1. 3-oxoacid CoA-transferase (Succinyl-CoA: acetoacetate), EC 2.8.3.5
   Acetoacetate + Succinyl-CoA -> Acetoacetyl-CoA + Succinate  (cytosol)
   Genes: WP_019034779.1

2. 3-oxoacid CoA-transferase (Succinyl-CoA: 4-hydroxybutanoate)
   Gamma-hydroxybutyrate + Succinyl-CoA <-> Succinate + 4-Hydroxybutanoyl-CoA  (cytosol)
   Genes: WP_019034779.1

3. Ribulose-bisphosphate carboxylase, EC 4.1.1.39
   CO2 + H2O + D-Ribulose 1,5-bisphosphate -> 2 3-Phospho-D-glycerate + 2 H+  (cytosol)

4. Vinylacetyl-CoA Delta-isomerase, EC 5.3.3.3
   Vinylacetyl-CoA <-> Crotonoyl-CoA  (cytosol)

Subsystem: Central Metabolism